Oxidative Phosphorylation in Amphibacillus xylanus NBRC 15112
Subsystem of KBase model GCF_000307165.1, a genome-scale metabolic model of Amphibacillus xylanus NBRC 15112. It holds 3 reactions and 2 genes.
The model file names no subsystems; reactions are grouped by the subsystem or pathway that their identifiers have in BiGG, VMH, KEGG or MetaCyc, so a group may be only a fragment of its pathway.

1. NADH dehydrogenase (menaquinone-8 & 0 protons), EC 1.6.5.3
   NADH + H+ + Menaquinone 8 -> NAD + Menaquinol 8  (cytosol)
   Genes: AXY_RS04385 and AXY_RS11870

2. quinone reductase, EC 1.6.5.2, 1.6.5.3
   NADH + H+ + 2-Demethylmenaquinone 8 -> NAD + 2-Demethylmenaquinol 8  (cytosol)
   Genes: AXY_RS04385 and AXY_RS11870

3. NADH dehydrogenase (demethylmenaquinone-8 & 2.8 protons), EC 1.6.5.3
   NAD [cytosol] + 2.8 H+ [extracellular space] + 2-Demethylmenaquinol 8 [cytosol] -> NADH [cytosol] + 3.8 H+ [cytosol] + 2-Demethylmenaquinone 8 [cytosol]

Genes: AXY_RS04385, AXY_RS11870